Ubiquinone and other terpenoid-quinone biosynthesis in Helicobacter pylori CPY1313
Subsystem of AGORA2 Helicobacter pylori CPY1313, a genome-scale metabolic model of Helicobacter pylori CPY1313, version 2.01. It holds 19 reactions and 8 genes.
Reactions are grouped by the subsystem they have in other AGORA2 strains.

reaction | equation | compartment | EC | gene rule | PMID
AMMQT8r: S-adenosylmethione:2-demthylmenaquinone methyltransferase (menaquinone 8) | 2-Demethylmenaquinone 8 + S-Adenosyl-L-methionine ⇌ S-Adenosyl-L-homocysteine + H+ + Menaquinone 8 | cytoplasm | - | 992014.3.1516.peg | -
CHDHR: Chorismate dehydratase | chorismate → 3-[(1-Carboxyvinyl)oxy]benzoate + H2O | cytoplasm | - | 992014.3.425.peg | -
ADXFTSNT: Aminodeoxyfutalosine synthase | 3-[(1-Carboxyvinyl)oxy]benzoate + S-Adenosyl-L-methionine + H2O → 6-Amino-6-deoxyfutalosine + Bicarbonate + L-methionine | cytoplasm | - | 992014.3.329.peg | -
ADXFTDA: Aminodeoxyfutalosine deaminase | 6-Amino-6-deoxyfutalosine + H2O → Futalosinate + Ammonium | cytoplasm | - | 992014.3.648.peg | -
FTHD: Futalosine hydrolase | Futalosinate + H2O → Dehypoxanthine futalosinate + Hypoxanthine | cytoplasm | - | 992014.3.648.peg | -
DXFTOR: Dehypoxanthine futalosine:S-adenosyl-L-methionine oxidoreductase (cyclizing) | S-Adenosyl-L-methionine + Dehypoxanthine futalosinate → Cyclic dehypoxanthine futalosine + 5-Deoxyadenosine + H+ + L-methionine | cytoplasm | - | 992014.3.327.peg | -
DH6NPHS: 1,4-dihydroxy-6-naphthoate synthase (predicted reaction) | Cyclic dehypoxanthine futalosine → 1,4-dihydroxy-6-naphthoate + D-Glyceraldehyde | cytoplasm | - | 992014.3.756.peg | -
DH6NAOT4: 1,4-dihydroxy-6-naphthoate octaprenyltransferase (predicted reaction) | 1,4-dihydroxy-6-naphthoate + H+ + all-trans-Octaprenyl diphosphate → 2-Demethylmenaquinol 8 + CO2 + Diphosphate | cytoplasm | - | 992014.3.581.peg or 992014.3.1108.peg | -
AMMQLT8: S-adenosylmethione:2-demthylmenaquinole methyltransferase (menaquinone 8) | 2-Demethylmenaquinol 8 + S-Adenosyl-L-methionine → S-Adenosyl-L-homocysteine + H+ + Menaquinol 8 | cytoplasm | 2.1.1.163 | - | -
ADXFTNS: Aminodeoxyfutalosine nucleosidase | 6-Amino-6-deoxyfutalosine + H2O → Adenine + Dehypoxanthine futalosinate + H+ | cytoplasm | - | 992014.3.648.peg | -
CHRPL: Chorismate pyruvate lyase | chorismate → 4-hydroxybenzoate + Pyruvate | cytoplasm | 4.1.3.40 | - | -
HBZOPT: Hydroxybenzoate octaprenyltransferase | 4-hydroxybenzoate + all-trans-Octaprenyl diphosphate → 3-Octaprenyl-4-hydroxybenzoate + Diphosphate | cytoplasm | 2.5.1.39 | - | -
OPHBDC: Octaprenyl-hydroxybenzoate decarboxylase | 3-Octaprenyl-4-hydroxybenzoate + H+ → 2-Octaprenylphenol + CO2 | cytoplasm | 4.1.1.- | - | -
OPHHX3: 2-Octaprenylphenol hydroxylase (anaerobic) | 2-Octaprenylphenol + 2 ATP + 3 H2O + NAD+ → 2-Octaprenyl-6-hydroxyphenol + 2 ADP + 3 H+ + NADH + 2 phosphate | cytoplasm | - | - | -
OHPHM: 2-octaprenyl-6-hydroxyphenol methylase | 2-Octaprenyl-6-hydroxyphenol + S-Adenosyl-L-methionine → 2-Octaprenyl-6-methoxyphenol + S-Adenosyl-L-homocysteine + H+ | cytoplasm | 2.1.1.222, 2.1.1.64 | - | -
OMPHHX3: 2-octaprenyl-6-methoxyphenol hydroxylase (anaerobic) | 2-Octaprenyl-6-methoxyphenol + 2 ATP + 3 H2O + NAD+ → 2-Octaprenyl-6-methoxy-1,4-benzoquinol + 2 ADP + 3 H+ + NADH + 2 phosphate | cytoplasm | 1.14.13.- | - | -
OMBZLM: 2-Octaprenyl-6-methoxy-benzoquinol methylase | 2-Octaprenyl-6-methoxy-1,4-benzoquinol + S-Adenosyl-L-methionine → 2-Octaprenyl-3-methyl-6-methoxy- 1,4-benzoquinol + S-Adenosyl-L-homocysteine + H+ | cytoplasm | 2.1.1.201 | - | -
OMMBLHX3: 2-Octaprenyl-3-methyl-6-methoxy-1,4-benzoquinol hydroxylase (anaerobic) | 2-Octaprenyl-3-methyl-6-methoxy- 1,4-benzoquinol + 2 ATP + 3 H2O + NAD+ → 2-Octaprenyl-3-methyl-5-hydroxy-6-methoxy-1,4-benzoquinol + 2 ADP + 3 H+ + NADH + 2 phosphate | cytoplasm | 1.14.13.- | - | -
DMQMT: 3-Dimethylubiquinonol 3-methyltransferase | 2-Octaprenyl-3-methyl-5-hydroxy-6-methoxy-1,4-benzoquinol + S-Adenosyl-L-methionine → S-Adenosyl-L-homocysteine + H+ + Ubiquinol-8 | cytoplasm | 2.1.1.64 | - | -